AGORA2 Streptococcus agalactiae FSL S3 128: Terpenoid backbone biosynthesis
Organism: Streptococcus agalactiae FSL S3 128
9 reactions and 7 genes.

- 2-trans,6-trans,10-trans-geranylgeranyl diphosphate(3-) + Isopentenyl diphosphate -> all-trans-Pentaprenyl diphosphate + Diphosphate in the cytosol. geranylgeranyltranstransferase (EC 2.5.1.81), encoded by SAG0033_RS0106540.
- Isopentenyl diphosphate + all-trans-Pentaprenyl diphosphate -> all-trans-Hexaprenyl diphosphate + Diphosphate in the cytosol. trans-pentaprenyltranstransferase (EC 2.5.1.90), encoded by SAG0033_RS0106540.
- all-trans-Hexaprenyl diphosphate + Isopentenyl diphosphate -> all-trans-Heptaprenyl diphosphate + Diphosphate in the cytosol. trans-hexaprenyltranstransferase (EC 2.5.1.30), encoded by SAG0033_RS0106540 and unknown gene.
- all-trans-Heptaprenyl diphosphate + Isopentenyl diphosphate -> all-trans-Octaprenyl diphosphate + Diphosphate in the cytosol. all-trans-Heptaprenyltransferase (EC 2.5.1.90), no gene assigned.
- Dimethylallyl diphosphate + Leachianone G <-> Diphosphate + Sophoraflavanone G in the cytosol. dimethylallyl-diphosphate:leachianone-G 2-dimethylallyltransferase, encoded by SAG0033_RS0102815.
- 2-C-methyl-D-erythritol 4-phosphate + CTP + H+ -> 4-(cytidine 5-diphospho)-2-C-methyl-D-erythritol + Diphosphate in the cytosol. 2-C-methyl-D-erythritol 4-phosphate cytidylyltransferase (EC 2.7.7.60), encoded by SAG0033_RS0106840 or WP_001865311.1.
- 4-(cytidine 5-diphospho)-2-C-methyl-D-erythritol + ATP -> 2-phospho-4-(cytidine 5-diphospho)-2-C-methyl-D-erythritol + ADP + H+ in the cytosol. 4-(cytidine 5-diphospho)-2-C-methyl-D-erythritol kinase (EC 2.7.1.148), encoded by SAG0033_RS0102010.
- Dimethylallyl diphosphate + Naringenin <-> Flavaprenin + Diphosphate in the cytosol. dimethylallyl-diphosphate:naringenin 8-dimethylallyltransferase, encoded by WP_017767228.1.
- H2O + O2 + Prenyl-L-cysteine -> L-cysteine + Hydrogen peroxide + Prenal in the cytosol. S-prenyl-L-cysteine:oxygen oxidoreductase, encoded by WP_000438895.1.

Genes: SAG0033_RS0102010, SAG0033_RS0106540, SAG0033_RS0102815, SAG0033_RS0106840, WP_001865311.1, WP_017767228.1, WP_000438895.1